CHCC5614 (Chrats-Melkonian/mi_cheese): Murein Biosynthesis
Organism: an organism or community that the file does not name
5 reactions and 2 genes.
The model file names no subsystems; reactions are grouped by the subsystem or pathway that their identifiers have in BiGG, VMH, KEGG or MetaCyc, so a group may be only a fragment of its pathway.

- H2O + Two linked disacharide pentapeptide and tripeptide murein units (uncrosslinked, middle of chain) -> D-Alanine + Two linked disacharide tetrapeptide and tripeptide murein units (uncrosslinked, middle of chain) in the periplasm. Murein D,D-carboxypeptidase (murein5p3p) (periplasm) (EC 3.4.16.4), no gene assigned.
- 2 Undecaprenyl-diphospho-N-acetylmuramoyl-(N-acetylglucosamine)-L-ala-D-glu-meso-2,6-diaminopimeloyl-D-ala-D-ala [cytosol] -> 2 H+ [cytosol] + 2 Undecaprenyl diphosphate [cytosol] + Two linked disacharide pentapeptide murein units (uncrosslinked, middle of chain) [periplasm]. Murein polymerizing transglycosylase, encoded by CHCC5614_ID_24_6 or CHCC5614_ID_26_5.
- Two linked disacharide pentapeptide murein units (uncrosslinked, middle of chain) -> D-Alanine + Two disacharide linked murein units, pentapeptide crosslinked tetrapeptide (A2pm->D-ala) (middle of chain) in the periplasm. Murein crosslinking transpeptidase 1A:(A2pm->D-ala) (periplasm), encoded by CHCC5614_ID_26_5.
- H2O + Two disacharide linked murein units, pentapeptide crosslinked tetrapeptide (A2pm->D-ala) (middle of chain) -> D-Alanyl-D-alanine + Two disacharide linked murein units, tripeptide crosslinked tetrapeptide (A2pm->D-ala) (middle of chain) in the periplasm. Murein L,D-carboxypeptidase (murein5px4p) (periplasm) (EC 3.4.17.13), no gene assigned.
- Two linked disacharide pentapeptide murein units (uncrosslinked, middle of chain) -> D-Alanyl-D-alanine + Two disacharide linked murein units, pentapeptide corsslinked tripeptide (A2pm->A2pm) (middle of chain) in the periplasm. Murein crosslinking transpeptidase 1B:(A2pm->A2pm) (periplasm), encoded by CHCC5614_ID_26_5.

Genes: CHCC5614_ID_26_5, CHCC5614_ID_24_6